Histidine metabolism in Sinorhizobium meliloti 1021
Subsystem of Smeli (uditakankananonononono/mega27-02-virtual-cell), a genome-scale metabolic model of Sinorhizobium meliloti 1021. It holds 17 reactions and 20 genes.
The model file names no subsystems; reactions are grouped by the subsystem or pathway that their identifiers have in BiGG, VMH, KEGG or MetaCyc, so a group may be only a fragment of its pathway.

1. Phosphoribosylpyrophosphate synthetase, EC 2.7.6.1
   ATP + Alpha-D-Ribose 5-phosphate <=> AMP + H+ + 5-Phospho-alpha-D-ribose 1-diphosphate  (cytosol)
   Genes: SMc02686

2. ATP phosphoribosyltransferase, EC 2.4.2.17
   ATP + 5-Phospho-alpha-D-ribose 1-diphosphate => Diphosphate + 1-(5-Phosphoribosyl)-ATP  (cytosol)
   Genes: SMc00917

3. Phosphoribosyl-ATP pyrophosphatase, EC 3.6.1.31
   H2O + 1-(5-Phosphoribosyl)-ATP => H+ + Diphosphate + 1-(5-Phosphoribosyl)-AMP  (cytosol)
   Genes: SMc01004 or SMc02568

4. Phosphoribosyl-AMP cyclohydrolase, EC 3.5.4.19
   H2O + 1-(5-Phosphoribosyl)-AMP => 1-(5-Phosphoribosyl)-5-[(5-phosphoribosylamino)methylideneamino]imidazole-4-carboxamide  (cytosol)
   Genes: SMc01004 or SMc02568

5. 1-(5-phosphoribosyl)-5-[(5-phosphoribosylamino)methylideneamino)imidazole-4-carboxamide isomerase, EC 5.3.1.16
   1-(5-Phosphoribosyl)-5-[(5-phosphoribosylamino)methylideneamino]imidazole-4-carboxamide <=> 5-[(5-phospho-1-deoxyribulos-1-ylamino)methylideneamino]-1-(5-phosphoribosyl)imidazole-4-carboxamide  (cytosol)
   Genes: SMc02570

6. Imidazole-glycerol-3-phosphate synthase, EC 2.4.2.-, 4.1.3.-
   L-Glutamine + 5-[(5-phospho-1-deoxyribulos-1-ylamino)methylideneamino]-1-(5-phosphoribosyl)imidazole-4-carboxamide => 5-Amino-1-(5-Phospho-D-ribosyl)imidazole-4-carboxamide + D-erythro-1-(Imidazol-4-yl)glycerol 3-phosphate + L-Glutamate + H+  (cytosol)
   Genes: SMc02569 or SMc02572 or (SMc02569 and SMc02572)

7. Imidazoleglycerol-phosphate dehydratase, EC 4.2.1.19
   D-erythro-1-(Imidazol-4-yl)glycerol 3-phosphate => H2O + 3-(Imidazol-4-yl)-2-oxopropyl phosphate  (cytosol)
   Genes: SMc02574

8. Histidinol-phosphate transaminase, EC 2.6.1.9
   L-Glutamate + 3-(Imidazol-4-yl)-2-oxopropyl phosphate => 2-Oxoglutarate + L-Histidinol phosphate  (cytosol)
   Genes: SMa0387 or SMc02393 or SMc03885

9. Histidinol-phosphatase, EC 3.1.3.15
   H2O + L-Histidinol phosphate => L-Histidinol + Phosphate  (cytosol)
   Genes: SM_b20362 or SM_b21226 or SMc02574

10. Histidinol dehydrogenase, cytosol, EC 1.1.1.23
   H2O + L-Histidinol + 2 NAD+ => 3 H+ + L-Histidine + 2 NADH  (cytosol)
   Genes: SMc02307

11. Histidase r, EC 4.3.1.3
   L-Histidine => Ammonium + Urocanate  (cytosol)
   Genes: SM_b21165 or SMc00669

12. Urocanase, EC 4.2.1.49
   H2O + Urocanate => 4-Imidazolone-5-propanoate  (cytosol)
   Genes: SM_b21163

13. Imidazolonepropionase, EC 3.5.2.7
   4-Imidazolone-5-propanoate + H2O => N-Formimidoyl-L-glutamate  (cytosol)
   Genes: SM_b21166

14. Formimidoylglutamase, EC 3.5.3.8
   N-Formimidoyl-L-glutamate + H2O => Formamide + L-Glutamate  (cytosol)

15. N formimino L glutamate inimohydrolase
   N-Formimidoyl-L-glutamate + H2O + H+ => N-Formyl-L-glutamate + Ammonium  (cytosol)
   Genes: SMc00673

16. N Formyl L glutamate amidohydrolase
   N-Formyl-L-glutamate + H2O => Formate + L-Glutamate + H+  (cytosol)
   Genes: SM_b21164

17. Histidinol dehydrogenase, EC 1.1.1.23
   H2O + L-Histidinol + 2 NAD+ => 3 H+ + L-Histidine + 2 NADH  (cytosol)
   Genes: SMc02307

Genes: SMc00917, SMc00673, SMc02307, SM_b21165, SMc00669, SM_b20362, SM_b21226, SMc02574, SMa0387, SMc02393, SMc03885, SMc02569, SMc02572, SM_b21166, SM_b21164, SMc01004, SMc02568, SMc02570, SMc02686, SM_b21163